One subsystem of Enterococcus faecium 504 (maitevs/proyecto_redes), a genome-scale metabolic model of Enterococcus faecium 504: 3 reactions and 1 gene.
The model file names no subsystems; reactions are grouped by the subsystem or pathway that their identifiers have in BiGG, VMH, KEGG or MetaCyc, so a group may be only a fragment of its pathway.

1. 2-oxoisovalerate dehydrogenase (acylating; 4-methyl-2-oxopentaoate), EC 1.2.1, 1.2.1.25
   4-methyl-2-oxopentanoate + Coenzyme A + Nicotinamide adenine dinucleotide <-> Carbon dioxide + Isovaleryl-CoA + Nicotinamide adenine dinucleotide - reduced  (cytosol)

2. 2-oxoisovalerate dehydrogenase (acylating; 3-methyl-2-oxopentanoate), EC 1.2.1, 1.2.1.25
   3-methyl-2-oxopentanoate + Coenzyme A + Nicotinamide adenine dinucleotide -> (R)2-methylbutyrylCoA + Carbon dioxide + Nicotinamide adenine dinucleotide - reduced  (cytosol)

3. 3-hydroxyacyl-CoA dehydratase (3-hydroxyisobutyryl-CoA), EC 4.2.1.17
   2-Methylprop-2-enoyl-CoA + Water -> (S)-3-Hydroxyisobutyryl-CoA  (cytosol)
   Genes: WP_002376451.1

Subsystem: Valine, leucine and isoleucine degradation